A KEGG organism pathway
Organism: Haemophilus influenzae Rd KW20 (serotype d) (Prokaryotes > Bacteria > other Gammaproteobacteria > Haemophilus)
The steps and any description are KEGG's general ones. This genome's genes are matched to them by orthology.

## Genes
- HI_1716: undecaprenyl-phosphate alpha-N-acetylglucosaminyltransferase (rfe), putative [K02851; EC 2.7.8.33, 2.7.8.35]

Name of this pathway: O-Antigen repeat unit biosynthesis - Haemophilus influenzae Rd KW20 (serotype d)
KEGG pathway hin00542
Class: Metabolism > Glycan biosynthesis and metabolism

O-antigen is a repetitive glycan polymer synthesized as the most variable part in the lipopolysaccharide (LPS) biosynthesis (map00541). Structural diversity of O-antigen repeat units results from genetic diversity as summarized here for completely sequenced Escherichia coli genomes, many of which are for pathogenic strains.
